Genome-scale model of Yarrowia lipolytica W29 (yhong075-sketch/iyali26_gem): Lysine degradation
Organism: Yarrowia lipolytica
3 reactions and 3 genes.

1. 2-oxoadipate dehydrogenase (R1975), EC 1.3.8.6
   NAD + CoA + 2-oxoadipic acid + 2 H+_p+1 -> NADH + CO2 + glutaryl-CoA  (mitochondria)
   Genes: COBRAProtein984

2. crotonyl-CoA hydratase (R1978), EC 4.2.1.17
   H2O + crotonoyl-CoA <-> (S)-3-hydroxybutanoyl-CoA  (mitochondria)
   Genes: YALI1_B14044g

3. (S)-3-Hydroxybutanoyl-CoA oxidoreductase (R1979), EC 1.1.1.35, 1.1.1.211, 1.1.1.178
   NAD + (S)-3-hydroxybutanoyl-CoA -> NADH + acetoacetyl-CoA  (mitochondria)
   Genes: YALI1_C12024g

Genes: COBRAProtein984, YALI1_B14044g, YALI1_C12024g